Pathway: Cyanoamino acid metabolism - Corynebacterium glutamicum K051
KEGG pathway cgu00460
Organism: Corynebacterium glutamicum K051 (Prokaryotes > Bacteria > Actinomycetota > Corynebacterium)
Genes are placed on KEGG's reference pathway by orthology. The organism may not use every step.
Class: Metabolism > Metabolism of other amino acids

Reactions:
* L-Asparagine => L-Aspartate. L-Asparagine + H2O <=> L-Aspartate + Ammonia (R00485, EC 3.5.1.1). Catalysed by L-asparaginase: AnsA (WA5_2062).
* 3-Cyano-L-alanine => gamma-Glutamyl-beta-cyanoalanine. 3-Cyano-L-alanine + L-Glutamate <=> gamma-Glutamyl-beta-cyanoalanine + H2O (R03970, EC 2.3.2.2). Catalysed by gamma-glutamyltranspeptidase / glutathione hydrolase: GgtB (WA5_0916).
* 3-Aminopropiononitrile => gamma-Glutamyl-beta-aminopropiononitrile. 3-Aminopropiononitrile + L-Glutamate <=> gamma-Glutamyl-beta-aminopropiononitrile + H2O (R03971, EC 2.3.2.2). Catalysed by gamma-glutamyltranspeptidase / glutathione hydrolase: GgtB.
* Dhurrin => (S)-4-Hydroxymandelonitrile. Dhurrin + H2O <=> (S)-4-Hydroxymandelonitrile + beta-D-Glucose (R10035, EC 3.2.1.21). Catalysed by beta-glucosidase: BglS' (WA5_0311).
* Glycine <=> L-Serine. 5,10-Methylenetetrahydrofolate + Glycine + H2O <=> Tetrahydrofolate + L-Serine (R00945, EC 2.1.2.1). Catalysed by glycine hydroxymethyltransferase: GlyA (WA5_0954).
* Prunasin => Mandelonitrile. Prunasin + H2O <=> Mandelonitrile + D-Glucose (R02558, EC 3.2.1.21). Catalysed by beta-glucosidase: BglS'.
* Amygdalin => Prunasin. Prunasin + D-Glucose <=> Amygdalin + H2O (R02985, EC 3.2.1.21). Catalysed by beta-glucosidase: BglS'.
* Lotaustralin => (2R)-2-Hydroxy-2-methylbutanenitrile. Lotaustralin + H2O <=> (2R)-2-Hydroxy-2-methylbutanenitrile + beta-D-Glucose (R10039, EC 3.2.1.21). Catalysed by beta-glucosidase: BglS'.
* Linamarin => Acetone cyanohydrin. Linamarin + H2O <=> Acetone cyanohydrin + beta-D-Glucose (R10040, EC 3.2.1.21). Catalysed by beta-glucosidase: BglS'.
